One subsystem of AGORA2 Escherichia coli 8 2524, a genome-scale metabolic model of Escherichia coli 8 2524, version 2.01: 17 reactions and 21 genes.

1. ATP phosphoribosyltransferase, EC 2.4.2.17
   ATP + 5-Phospho-alpha-D-ribose 1-diphosphate -> Diphosphate + 1-(5-Phosphoribosyl)-ATP  (cytosol)
   Genes: 1005460.3.2587_1.peg

2. phosphoribosyl-ATP pyrophosphatase, EC 3.6.1.31
   Water + 1-(5-Phosphoribosyl)-ATP -> proton + Diphosphate + 1-(5-Phosphoribosyl)-AMP  (cytosol)
   Genes: 1005460.3.2594_5_4.peg

3. phosphoribosyl-AMP cyclohydrolase, EC 3.5.4.19
   Water + 1-(5-Phosphoribosyl)-AMP -> 1-(5-Phosphoribosyl)-5-[(5-phosphoribosylamino)methylideneamino]imidazole-4-carboxamide  (cytosol)
   Genes: 1005460.3.2594_5_4.peg

4. 1-(5-phosphoribosyl)-5-[(5-phosphoribosylamino)methylideneamino)imidazole-4-carboxamide isomerase, EC 5.3.1.16
   1-(5-Phosphoribosyl)-5-[(5-phosphoribosylamino)methylideneamino]imidazole-4-carboxamide <-> 5-[(5-phospho-1-deoxyribulos-1-ylamino)methylideneamino]-1-(5-phosphoribosyl)imidazole-4-carboxamide  (cytosol)
   Genes: 1005460.3.2592_6.peg

5. Imidazole-glycerol-3-phosphate synthase, EC 2.4.2.-
   L-glutamine + 5-[(5-phospho-1-deoxyribulos-1-ylamino)methylideneamino]-1-(5-phosphoribosyl)imidazole-4-carboxamide -> 5-Amino-1-(5-Phospho-D-ribosyl)imidazole-4-carboxamide + D-erythro-1-(Imidazol-4-yl)glycerol 3-phosphate + L-glutamate + proton  (cytosol)
   Genes: 1005460.3.2591_7.peg

6. imidazoleglycerol-phosphate dehydratase, EC 4.2.1.19
   D-erythro-1-(Imidazol-4-yl)glycerol 3-phosphate -> Water + 3-(Imidazol-4-yl)-2-oxopropyl phosphate  (cytosol)
   Genes: 1005460.3.2590_11_8.peg

7. Histidinol-phosphate aminotransferase (EC 2.6.1.9)
   2-Oxoglutarate + L-Histidinol phosphate <-> L-glutamate + 3-(Imidazol-4-yl)-2-oxopropyl phosphate  (cytosol)
   Genes: 1005460.3.2589_9.peg

8. formimidoylglutamase, EC 3.5.3.8
   N-Formimidoyl-L-glutamate + Water + proton -> Formamide + L-glutamate  (cytosol)
   Genes: BC58_RS02855

9. histidinol-phosphatase, EC 3.1.3.15
   Water + L-Histidinol phosphate -> L-Histidinol + hydrogenphosphate  (cytosol)
   Genes: 1005460.3.2590_11_8.peg

10. histidinol dehydrogenase, EC 1.1.1.23
   Water + L-Histidinol + 2 Nicotinamide adenine dinucleotide -> 3 proton + L-histidine + 2 Nicotinamide adenine dinucleotide - reduced  (cytosol)
   Genes: 1005460.3.2588_15.peg

11. Histidase, EC 4.3.1.3
   L-histidine -> Ammonium + Urocanate  (cytosol)
   Genes: BC58_RS29580 or WP_001301840.1

12. Histidine Decarboxylase, EC 4.1.1.22, 4.1.1.28
   proton + L-histidine -> Carbon dioxide + Histamine  (cytosol)
   Genes: BC58_RS03090 or WP_001005582.1

13. L-histidinol:NAD+ oxidoreductase
   L-Histidinol + Nicotinamide adenine dinucleotide <-> proton + L-Histidinal + Nicotinamide adenine dinucleotide - reduced  (cytosol)
   Genes: (WP_001302028.1 or BC58_RS13360) or (WP_001302028.1 or BC58_RS13360)

14. L-histidinal:NAD+ oxidoreductase
   Water + L-Histidinal + Nicotinamide adenine dinucleotide -> 2 proton + L-histidine + Nicotinamide adenine dinucleotide - reduced  (cytosol)
   Genes: (BC58_RS13360 or WP_001302028.1) or (WP_001302028.1 or BC58_RS13360)

15. Imidazole Acetaldeyde Dehydrogenase, EC 1.2.1.3
   Water + imidazole-4-acetaldehyde + Nicotinamide adenine dinucleotide -> 2 proton + imidazol-4-ylacetate + Nicotinamide adenine dinucleotide - reduced  (cytosol)
   Genes: WP_001301920.1 or WP_000153502.1 or WP_000115947.1 or WP_001075665.1 or WP_000048659.1

16. iad[c] amidohydrolase, EC 3.5.1.4
   Water + Indole-3-acetamide -> indole-3-acetate + Ammonium  (cytosol)
   Genes: BC58_RS24275

17. N-Formyl-L-aspartate amidohydrolase
   Water + N-Formyl-L-aspartate <-> L-aspartate + Formate  (cytosol)
   Genes: BC58_RS14955

Genes: 1005460.3.2587_1.peg, BC58_RS02855, BC58_RS29580, WP_001301840.1, BC58_RS03090, WP_001005582.1, 1005460.3.2588_15.peg, WP_001302028.1, BC58_RS13360, 1005460.3.2590_11_8.peg, 1005460.3.2589_9.peg, 1005460.3.2591_7.peg, WP_001301920.1, WP_000153502.1, WP_000115947.1, WP_001075665.1, WP_000048659.1, BC58_RS24275, BC58_RS14955, 1005460.3.2594_5_4.peg, 1005460.3.2592_6.peg

Subsystem: Histidine metabolism